N-acetyl-D-galactosamine degradation in an organism or community that the file does not name
Subsystem of filtered-Reactions.tbl (DriesClose/Validation-PaRMMoSaHN), a genome-scale metabolic model of an organism or community that the file does not name. It holds 3 reactions and 2 genes.

1. D-tagatose 1,6-bisphosphate D-glyceraldehyde-3-phosphate-lyase (glycerone-phosphate-forming) (rxn00787_c0), EC 4.1.2.40
   D-Tagatose 1,6-biphosphate <-> Glycerone-phosphate + Glyceraldehyde3-phosphate  (cytosol)
   Genes: KDHFCO_11230

2. N-Acetyl-D-glucosamine-6-phosphate amidohydrolase (rxn01484_c0), EC 3.5.1.25, 3.5.1.80
   H2O + N-Acetyl-D-glucosamine 6-phosphate -> Acetate + D-Glucosamine phosphate  (cytosol)
   Genes: KDHFCO_05855

3. N-Acetyl-D-galactosamine 6-phosphate amidohydrolase (rxn03504_c0), EC 3.5.1.25, 3.5.1.80
   H2O + N-Acetyl-D-galactosamine 6-phosphate <-> Acetate + D-Galactosamine 6-phosphate  (cytosol)
   Genes: KDHFCO_05855